Lactobacillus plantarum strain RI-123 (Tjmoutinho/Lactobacillus): Atrazine degradation
Organism: Lactiplantibacillus plantarum
4 reactions and 3 genes.
The model file names no subsystems; reactions are grouped by the subsystem or pathway that their identifiers have in BiGG, VMH, KEGG or MetaCyc, so a group may be only a fragment of its pathway.

reaction | equation | compartment | EC | gene rule | PMID
rxn04779 | H2O + H+ + Cyromazine <=> NH3 + N-Cyclopropylammeline | cytosol | 3.5.4.- | 1590_._368_._peg_._1414 | -
rxn04780 | H2O + H+ + N-Cyclopropylammeline <=> NH3 + N-Cyclopropylammelide | cytosol | 3.5.4.- | 1590_._368_._peg_._1414 | -
rxn04781 | H2O + H+ + N-Cyclopropylammelide <=> Cyanuric acid + Cyclopropylamine | cytosol | 3.5.4.- | 1590_._368_._peg_._1414 | -
biuret amidohydrolase | H2O + Biuret <=> NH3 + Allophanate | cytosol | 3.5.1.84 | 1590_._368_._peg_._2710 or 1590_._368_._peg_._899 | -

Genes: 1590_._368_._peg_._1414, 1590_._368_._peg_._2710, 1590_._368_._peg_._899